Protein processing in endoplasmic reticulum - Bordetella sp. J329
KEGG pathway boj04141
Organism: Bordetella sp. J329 (Prokaryotes > Bacteria > Betaproteobacteria > Bordetella)
Derived from the reference map by orthology, which does not show that the pathway is active here.
Class: Genetic Information Processing > Folding, sorting and degradation

Genes
- CBF45_01740: molecular chaperone HtpG [K04079]
- CBF45_16660: heat-shock protein [K13993]
- CBF45_16665: Hsp20/alpha crystallin family protein [K13993]
